Valine, leucine and isoleucine biosynthesis - Klebsiella pneumoniae subsp. rhinoscleromatis SB3432
KEGG pathway kpr00290
Organism: Klebsiella pneumoniae subsp. rhinoscleromatis SB3432 (Prokaryotes > Bacteria > Enterobacteria > Klebsiella)
Genes are placed on KEGG's reference pathway by orthology. The organism may not use every step.
Class: Metabolism > Amino acid metabolism

Valine/isoleucine biosynthesis, pyruvate => valine / 2-oxobutanoate => isoleucine (module M00019, complete in this genome):
1. Pyruvate => (S)-2-Acetolactate. (S)-2-Acetolactate + CO2 <=> 2 Pyruvate (R00226, EC 2.2.1.6). Catalysed by acetolactate synthase I/II/III large subunit: ilvB (KPR_0032), ilvG (KPR_0221), unnamed protein product (KPR_1009), unnamed protein product (KPR_4624), budB (KPR_3096), unnamed protein product (KPR_1200); acetolactate synthase I/III small subunit: ilvN (KPR_0033), ilvH (KPR_1011); acetolactate synthase II small subunit: ilvM (KPR_0222).
2. (S)-2-Acetolactate <=> 3-Hydroxy-3-methyl-2-oxobutanoic acid (R05071, EC 1.1.1.86). Catalysed by ketol-acid reductoisomerase: ilvC (KPR_0227).
3. 3-Hydroxy-3-methyl-2-oxobutanoic acid <=> (R)-2,3-Dihydroxy-3-methylbutanoate. (R)-2,3-Dihydroxy-3-methylbutanoate + NADP+ <=> 3-Hydroxy-3-methyl-2-oxobutanoic acid + NADPH + H+ (R04440, EC 1.1.1.86). Catalysed by ketol-acid reductoisomerase: ilvC.
- Alternative to steps 2-3: (S)-2-Acetolactate => (R)-2,3-Dihydroxy-3-methylbutanoate. (R)-2,3-Dihydroxy-3-methylbutanoate + NADP+ <=> (S)-2-Acetolactate + NADPH + H+ (R04439, EC 1.1.1.86). Catalysed by ketol-acid reductoisomerase: ilvC.
4. (R)-2,3-Dihydroxy-3-methylbutanoate => 3-Methyl-2-oxobutanoic acid. (R)-2,3-Dihydroxy-3-methylbutanoate <=> 3-Methyl-2-oxobutanoic acid + H2O (R04441, EC 4.2.1.9). Catalysed by dihydroxy-acid dehydratase: ilvD (KPR_0224).
5. 3-Methyl-2-oxobutanoic acid => L-Valine. L-Valine + 2-Oxoglutarate <=> 3-Methyl-2-oxobutanoic acid + L-Glutamate (R01214, EC 2.6.1.42). Catalysed by branched-chain amino acid aminotransferase: ilvE (KPR_0223).
6. New starting compound: 2-Oxobutanoate => (S)-2-Aceto-2-hydroxybutanoate. Pyruvate + 2-Oxobutanoate <=> (S)-2-Aceto-2-hydroxybutanoate + CO2 (R08648, EC 2.2.1.6). Catalysed by acetolactate synthase I/II/III large subunit: ilvB, ilvG, unnamed protein product, budB; acetolactate synthase I/III small subunit: ilvN, ilvH; acetolactate synthase II small subunit: ilvM.
7. (S)-2-Aceto-2-hydroxybutanoate <=> (R)-3-Hydroxy-3-methyl-2-oxopentanoate (R05069, EC 1.1.1.86). Catalysed by ketol-acid reductoisomerase: ilvC.
8. (R)-3-Hydroxy-3-methyl-2-oxopentanoate <=> (R)-2,3-Dihydroxy-3-methylpentanoate. (R)-2,3-Dihydroxy-3-methylpentanoate + NADP+ <=> (R)-3-Hydroxy-3-methyl-2-oxopentanoate + NADPH + H+ (R05068, EC 1.1.1.86). Catalysed by ketol-acid reductoisomerase: ilvC.
9. (R)-2,3-Dihydroxy-3-methylpentanoate => (S)-3-Methyl-2-oxopentanoic acid. (R)-2,3-Dihydroxy-3-methylpentanoate <=> (S)-3-Methyl-2-oxopentanoic acid + H2O (R05070, EC 4.2.1.9). Catalysed by dihydroxy-acid dehydratase: ilvD.
10. (S)-3-Methyl-2-oxopentanoic acid => L-Isoleucine. L-Isoleucine + 2-Oxoglutarate <=> (S)-3-Methyl-2-oxopentanoic acid + L-Glutamate (R02199, EC 2.6.1.42). Catalysed by branched-chain amino acid aminotransferase: ilvE.

Leucine biosynthesis, 2-oxoisovalerate => 2-oxoisocaproate (module M00432, complete in this genome):
1. 3-Methyl-2-oxobutanoic acid + Acetyl-CoA => alpha-Isopropylmalate. alpha-Isopropylmalate + CoA <=> Acetyl-CoA + 3-Methyl-2-oxobutanoic acid + H2O (R01213, EC 2.3.3.13). Catalysed by 2-isopropylmalate synthase: leuA (KPR_1003), leuA (KPR_1272).
2. alpha-Isopropylmalate <=> (2R,3S)-3-Isopropylmalate. alpha-Isopropylmalate <=> 2-Isopropylmaleate + H2O (R03968, EC 4.2.1.33). Catalysed by 3-isopropylmalate/(R)-2-methylmalate dehydratase large subunit: leuC (KPR_1001); 3-isopropylmalate/(R)-2-methylmalate dehydratase small subunit: leuD (KPR_1000). Then: (2R,3S)-3-Isopropylmalate <=> 2-Isopropylmaleate + H2O (R04001, EC 4.2.1.33). Catalysed by 3-isopropylmalate/(R)-2-methylmalate dehydratase large subunit: leuC; 3-isopropylmalate/(R)-2-methylmalate dehydratase small subunit: leuD.
3. (2R,3S)-3-Isopropylmalate => 4-Methyl-2-oxopentanoate. (2R,3S)-3-Isopropylmalate + NAD+ <=> (2S)-2-Isopropyl-3-oxosuccinate + NADH + H+ (R04426, EC 1.1.1.85). Catalysed by 3-isopropylmalate dehydrogenase: leuB (KPR_1002). Then: 4-Methyl-2-oxopentanoate + CO2 <=> (2S)-2-Isopropyl-3-oxosuccinate (R01652). Non-enzymatic.

Isoleucine biosynthesis, pyruvate => 2-oxobutanoate (module M00535, partly present):
1. Pyruvate => (R)-2-Methylmalate. Reaction R07399. No gene is listed for this step.
2. (R)-2-Methylmalate => 2-Methylmaleate. (R)-2-Methylmalate <=> 2-Methylmaleate + H2O (R03896, EC 4.2.1.35). Catalysed by 3-isopropylmalate/(R)-2-methylmalate dehydratase large subunit: leuC; 3-isopropylmalate/(R)-2-methylmalate dehydratase small subunit: leuD.
3. 2-Methylmaleate => D-erythro-3-Methylmalate. 2-Methylmaleate + H2O <=> D-erythro-3-Methylmalate (R03898, EC 4.2.1.35). Catalysed by 3-isopropylmalate/(R)-2-methylmalate dehydratase large subunit: leuC; 3-isopropylmalate/(R)-2-methylmalate dehydratase small subunit: leuD.
4. D-erythro-3-Methylmalate => 2-Oxobutanoate. 2-Oxobutanoate + CO2 + NADH + H+ <=> D-erythro-3-Methylmalate + NAD+ (R00994, EC 1.1.1.85). Catalysed by 3-isopropylmalate dehydrogenase: leuB.

Further reactions:
- L-Threonine => 2-Oxobutanoate. L-Threonine <=> 2-Oxobutanoate + Ammonia (R00996, EC 4.3.1.19). Catalysed by threonine dehydratase: ilvA (KPR_0225), tdcB (KPR_3205).
- 3-Methyl-2-oxobutanoic acid <=> L-Valine. L-Valine + Pyruvate <=> 3-Methyl-2-oxobutanoic acid + L-Alanine (R01215, EC 2.6.1.66). Catalysed by valine--pyruvate aminotransferase: avtA (KPR_4979); alanine-synthesizing transaminase: unnamed protein product (KPR_2026).
- L-Leucine <=> 4-Methyl-2-oxopentanoate. L-Leucine + 2-Oxoglutarate <=> 4-Methyl-2-oxopentanoate + L-Glutamate (R01090, EC 2.6.1.42). Catalysed by branched-chain amino acid aminotransferase: ilvE.

Modules complete in this genome:
- Valine/isoleucine biosynthesis, pyruvate => valine / 2-oxobutanoate => isoleucine (M00019)
- Isoleucine biosynthesis, threonine => 2-oxobutanoate => isoleucine (M00570)
- Leucine biosynthesis, 2-oxoisovalerate => 2-oxoisocaproate (M00432)
